Cysteine and methionine metabolism in Saccharomyces cerevisiae S288C
Subsystem of Model Exported from COBRA Toolbox (hongzhonglu/yeast_GEM_multi_omics_analysis), a genome-scale metabolic model of Saccharomyces cerevisiae S288C. It holds 22 reactions and 25 genes.

- 5'-S-methyl-5'-thioadenosine + phosphate => adenine + S-methyl-5-thio-alpha-D-ribose 1-phosphate in the cytoplasm. 5'-methylthioadenosine phosphorylase, encoded by MEU1.
- S-methyl-5-thio-alpha-D-ribose 1-phosphate <=> S-methyl-5-thio-D-ribulose 1-phosphate in the cytoplasm. 5-methylthioribose-1-phosphate isomerase, encoded by MRI1.
- S-methyl-5-thio-D-ribulose 1-phosphate => 5-(methylsulfanyl)-2,3-dioxopentyl phosphate + H2O in the cytoplasm. 5-methylthio-5-deoxy-D-ribulose 1-phosphate dehydratase, encoded by MDE1. MetaNetX ID curated (PR #220)
- 5-(methylsulfanyl)-2,3-dioxopentyl phosphate + 3 H2O => 4-methylthio-2-oxobutanoate + formate + 6 H+ + phosphate in the cytoplasm. 2,3-diketo-5-methylthio-1-phosphopentane degradation reaction, encoded by UTR4 and ADI1.
- 4-methylthio-2-oxobutanoate + L-glutamate => 2-oxoglutarate + L-methionine in the cytoplasm. 2-keto-4-methylthiobutyrate transamination, encoded by BAT1 or BAT2 or ARO8 or ARO9.
- 2-oxobutanoate + L-glutamate <=> 2-oxoglutarate + 2-aminobutanoate in the cytoplasm. 2-aminobutanoate:2-oxoglutarate aminotransferase, no gene assigned. added after the Biolog update (PR #149); 2-aminobutanoate_N Source
- ATP + H2O + L-methionine => diphosphate + phosphate + S-adenosyl-L-methionine in the cytoplasm. methionine adenosyltransferase, encoded by SAM2 or SAM1.
- L-homocysteine + S-adenosyl-L-methionine => H+ + L-methionine + S-adenosyl-L-homocysteine in the cytoplasm. homocysteine S-methyltransferase, encoded by MHT1 or SAM4.
- H2O + L-methionine + TRX1 disulphide <=> H+ + TRX1 + L-methionine (S)-S-oxide in the cytoplasm. L-methionine:thioredoxin-disulfide S-oxidoreductase, encoded by MXR1. added after new annotation (PR #142) | alternative MetaNetX ID MNXR139547 (PR #220) | model.S(601,3553) curated (PR #222)
- H2O + L-methionine + TRX1 disulphide <=> H+ + TRX1 + L-Methionine S-oxide in the cytoplasm. L-methionine:oxidized-thioredoxin S-oxidoreductase, encoded by YKL069W. added after new annotation (PR #142) | model.S(601,3569) curated (PR #222)
- H2O + N(alpha)-acetyl-L-methionine <=> acetate + L-methionine in the cytoplasm. N-Acyl-Aliphatic-L-Amino Acid Amidohydrolase, no gene assigned. added after the Biolog update (PR #149); N(alpha)-acetyl-L-methionine_S Source
- H2O + S-adenosyl-L-homocysteine => adenosine + L-homocysteine in the cytoplasm. adenosylhomocysteinase, encoded by SAH1.
- 5-methyltetrahydrofolate + L-homocysteine => L-methionine + THF in the cytoplasm. methionine synthase, encoded by MET6. model.S(601,584) curated (PR #222)
- O-acetyl-L-serine + hydrogen sulfide <=> acetate + L-cysteine in the cytoplasm. O3-acetyl-L-serine:hydrogen-sulfide 2-amino-2-carboxyethyltransferase; O3-acetyl-L-serine acetate-lyase (adding hydrogen sulfide), encoded by MCY1. added after new annotation (PR #142)
- S-sulfanyl-[L-cysteine desulfurase] + [disordered-form [Fe-S] cluster scaffold protein] => S-sulfanyl-[cysteine desulfurase]-[disordered-form scaffold protein] complex in the cytoplasm. Iron sulfur cluster assembly protein 2, mitochondrial (Iron sulfur cluster scaffold protein 2), encoded by ISU2 or ISU1. added after new annotation (PR #142)
- H2O + 3-sulfino-L-alanine => H+ + L-alanine + sulphite in the cytoplasm. 3-Sulfino-L-alanine 4-carboxy-lyase, no gene assigned.
- CoA + H+ + N-acetyl-L-cysteine <=> acetyl-CoA + L-cysteine in the cytoplasm. Amino-Acid N-Acetyltransferase, no gene assigned.
- acetyl-CoA + L-homoserine => CoA + O-acetyl-L-homoserine in the cytoplasm. homoserine O-trans-acetylase, encoded by MET2.
- hydrogen sulfide + O-acetyl-L-homoserine => acetate + L-homocysteine in the cytoplasm. O-acetylhomoserine (thiol)-lyase, encoded by MET17. model.S(601,655) curated (PR #222)
- L-cysteine + O-succinyl-L-homoserine <=> H+ + L-cystathionine + succinate in the cytoplasm. O-succinylhomoserine lyase (L-cysteine), encoded by HSU1 or YML082W or CYS3.
- H2O + L-cystathionine => 2-oxobutanoate + ammonium + L-cysteine in the cytoplasm. cystathionine g-lyase, encoded by CYS3.
- H2O + L-cysteate => ammonium + H+ + pyruvate + sulphite in the cytoplasm. L-cysteate bisulfite-lyase (deaminating), no gene assigned.

Genes: UTR4, ADI1, BAT1, BAT2, ARO8, ARO9, MEU1, MDE1, MRI1, SAH1, CYS3, MHT1, SAM4, MET2, SAM2, SAM1, MET6, MET17, HSU1, YML082W, MXR1, YKL069W, MCY1, ISU2, ISU1